Alanine and aspartate metabolism in Escherichia coli KTE120
Subsystem of AGORA2 Escherichia coli KTE120, a genome-scale metabolic model of Escherichia coli KTE120, version 2.01. It holds 12 reactions and 17 genes.

1. Alanine Racemase, EC 5.1.1.1
   L-alanine <=> D-alanine  (cytosol)
   Genes: 1169379.3.1315.peg or 1169379.3.4542.peg

2. D-alanine--D-alanine ligase (EC 6.3.2.4)
   2 D-alanine + ATP => ADP + D-Alanyl-D-alanine + proton + hydrogenphosphate  (cytosol)

3. D-Amino acid dehydrogenase, EC 1.4.99.1
   D-alanine + Flavin adenine dinucleotide oxidized + Water => Flavin adenine dinucleotide reduced + Ammonium + Pyruvate  (cytosol)
   Genes: WP_001266908.1 or WII_RS08570

4. N-Acetyl-L-Aspartate Amidohydrolase, EC 3.5.1.15
   N-acetyl-L-aspartate(2-) + Water => Acetate + L-aspartate  (cytosol)
   Genes: WII_RS04895

5. Argininosuccinate Synthase, EC 6.3.4.5
   L-aspartate + ATP + L-citrulline => AMP + N(omega)-(L-Arginino)succinate + proton + Diphosphate  (cytosol)
   Genes: 1169379.3.3615_23.peg

6. Argininosuccinate Lyase, EC 4.3.2.1
   N(omega)-(L-Arginino)succinate <=> L-arginine + Fumarate  (cytosol)
   Genes: 1169379.3.1274_25.peg or 1169379.3.4451_26.peg

7. Asparagine Synthase (Glutamine-Hydrolysing), EC 6.3.5.4
   L-aspartate + ATP + L-glutamine + Water => AMP + L-asparagine + L-glutamate + proton + Diphosphate  (cytosol)
   Genes: 1169379.3.795_11.peg

8. L Aspartate ammonia ligase ADP forming
   L-aspartate + ATP + Ammonium <=> ADP + L-asparagine + proton + hydrogenphosphate  (cytosol)
   Genes: WII_RS21945

9. L-Asparagine Amidohydrolase / Cyanoamino Acid Metabolism / Nitrogen Metabolism Ec:3.5.1.1 Ec:3.5.1.38
   L-asparagine + Water => L-aspartate + Ammonium  (cytosol)
   Genes: 1169379.3.2005_16.peg or 1169379.3.3362_15.peg

10. asparagine synthetase, EC 6.3.1.1
   L-aspartate + ATP + Ammonium => AMP + L-asparagine + proton + Diphosphate  (cytosol)
   Genes: 1169379.3.4240.peg

11. L-aspartase, EC 4.3.1.1
   L-aspartate => Fumarate + Ammonium  (cytosol)
   Genes: WP_000069437.1 or WII_RS16180

12. Aspartate Transaminase, EC 2.6.1.1
   2-Oxoglutarate + L-aspartate <=> L-glutamate + Oxaloacetate  (cytosol)
   Genes: 1169379.3.1061.peg or 1169379.3.4878.peg

Genes: 1169379.3.1315.peg, 1169379.3.4542.peg, 1169379.3.1274_25.peg, 1169379.3.4451_26.peg, 1169379.3.3615_23.peg, 1169379.3.795_11.peg, 1169379.3.4240.peg, WII_RS21945, WP_000069437.1, WII_RS16180, 1169379.3.1061.peg, 1169379.3.4878.peg, WP_001266908.1, WII_RS08570, WII_RS04895, 1169379.3.2005_16.peg, 1169379.3.3362_15.peg